One subsystem of filtered-Reactions.tbl (DriesClose/Validation-PaRMMoSaHN), a genome-scale metabolic model of an organism or community that the file does not name: 5 reactions and 4 genes.

1. 3-Phospho-D-erythronate hydro-lyase, EC 4.2.1.11
   3-Phospho-D-erythronate <=> H2O + Phosphoenol-4-deoxy-3-tetrulosonate  (cytosol)
   Genes: KMAKEL_01770 or KMAKEL_20325

2. ATP:(R)-glycerate 2-phosphotransferase, EC 2.7.1.31
   ATP + Glycerate => H+ + ADP + 2-Phospho-D-glycerate  (cytosol)
   Genes: KMAKEL_10725

3. 2-phospho-D-glycerate hydro-lyase (phosphoenolpyruvate-forming), EC 4.2.1.11
   2-Phospho-D-glycerate <=> H2O + Phosphoenolpyruvate  (cytosol)
   Genes: KMAKEL_01770 or KMAKEL_20325

4. 5,10-Methylenetetrahydrofolate:glycine hydroxymethyltransferase, EC 2.1.2.1
   H2O + Glycine + 5-10-Methylenetetrahydrofolate <=> L-Serine + Tetrahydrofolate  (cytosol)
   Genes: KMAKEL_02910

5. 5,10-methylenetetrahydromethanopterin:glycine hydroxymethyltransferase, EC 2.1.2.1
   L-Serine + H4MPT => H2O + Glycine + 5,10-Methylenetetrahydromethanopterin  (cytosol)
   Genes: KMAKEL_02910 Closed in the default model.

Genes: KMAKEL_01770, KMAKEL_20325, KMAKEL_02910, KMAKEL_10725

Subsystem: formaldehyde assimilation I (serine pathway)